One subsystem of BL7 (wtscott31/megasphaera-mjr8396c-gem), a genome-scale metabolic model of an organism or community that the file does not name: 6 reactions and 3 genes.

reaction | equation | compartment | EC | gene rule | PMID
Dodecanoyl-[acyl-carrier-protein] hydrolase | H2O + Dodecanoyl-ACP -> H+ + ACP + ddca | cytosol | 3.1.2.21 | APHX01000004_1_68 or APHX01000028_1_64 or APHX01000071_1_13 | -
fatty-acyl-ACP hydrolase | H2O + Decanoyl-ACP -> H+ + ACP + Decanoate | cytosol | 3.1.2.14 | - | -
fatty-acyl-ACP hydrolase | H2O + Myristoyl-ACP -> H+ + ACP + Myristic acid | cytosol | 3.1.2.14 | - | -
fatty-acyl-ACP hydrolase | H2O + Octanoyl-ACP -> H+ + ACP + octanoate | cytosol | 3.1.2.14 | - | -
fatty-acyl-ACP hydrolase | H2O + Octadecanoyl-ACP -> H+ + ACP + ocdca | cytosol | 3.1.2.14 | - | -
RXN-9548 | H2O + Stearoyl-[acyl-carrier protein] -> H+ + ACP + ocdca | cytosol | 3.1.2.14 | - | -

Subsystem: palmitoleate biosynthesis II (plants and bacteria)